One subsystem of Lactobacillus rhamnosus E800 (Tjmoutinho/Lactobacillus), a genome-scale metabolic model of Lacticaseibacillus rhamnosus: 3 reactions and 6 genes.
The model file names no subsystems; reactions are grouped by the subsystem or pathway that their identifiers have in BiGG, VMH, KEGG or MetaCyc, so a group may be only a fragment of its pathway.

1. Sedoheptulose 1,7-bisphosphate D-glyceraldehyde-3-phosphate-lyase, EC 4.1.2.-, 4.1.2.13
   Sedoheptulose 1,7-bisphosphate <=> Glycerone-phosphate + D-Erythrose4-phosphate  (cytosol)
   Genes: 1457191_._3_._peg_._1998 or 1457191_._3_._peg_._200 or 1457191_._3_._peg_._2714 or 1457191_._3_._peg_._2797

2. Sedoheptulose 1,7-bisphosphate 1-phosphohydrolase, EC 3.1.3.11, 3.1.3.37
   H2O + Sedoheptulose 1,7-bisphosphate => Phosphate + Sedoheptulose7-phosphate  (cytosol)
   Genes: 1457191_._3_._peg_._898

3. D-fructose-6-phosphate D-erythrose-4-phosphate-lyase (adding phosphate; acetyl-phosphate-forming), EC 4.1.2.22
   Phosphate + D-fructose-6-phosphate => H2O + Acetylphosphate + D-Erythrose4-phosphate  (cytosol)
   Genes: 1457191_._3_._peg_._2790

Genes: 1457191_._3_._peg_._1998, 1457191_._3_._peg_._200, 1457191_._3_._peg_._2714, 1457191_._3_._peg_._2797, 1457191_._3_._peg_._898, 1457191_._3_._peg_._2790

Subsystem: Carbon fixation in photosynthetic organisms